De Novo Triacylglycerol Biosynthesis TG(14:0/20:2(11Z,14Z)/20:2(11Z,14Z)) (SMP0032451, PW033350)

Organism: Homo sapiens
Category: Metabolic

Summary
A triglyceride (TG, triacylglycerol, TAG, or triacylglyceride) is an ester derived from glycerol and three fatty acids. Triglycerides are the main constituents of body fat in humans and other animals, as well as vegetable fat. They are also present in the blood to enable the bidirectional transference of adipose fat and blood glucose from the liver, and are a major component of human skin oils. (Wikipedia) De novo biosynthesis of triglycerides is also known as the phosphatidic acid pathway, and it is mainly associated with the liver and adipose tissue. All membrane-localized enzymes are coloured dark green in the image. First, dihydroxyacetone phosphate (or glycerone phosphate) from glycolysis is used by the cytosolic enzyme glycerol-3-phosphate dehydrogenase [NAD(+)] to synthesize sn-glycerol 3-phosphate. Second, the mitochondrial outer membrane enzyme glycerol-3-phosphate acyltransferase esterifies an acyl-group to the sn-1 position of sn-glycerol 3-phosphate to form 1-acyl-sn-glycerol 3-phosphate (lysophosphatidic acid or LPA). The next three steps are localized to the endoplasmic reticulum membrane. The enzyme 1-acyl-sn-glycerol-3-phosphate acyltransferase converts LPA into phosphatidic acid (1,2-diacyl-sn-glycerol 3-phosphate) by esterifying an acyl-group to the sn-2 position of the glycerol backbone. Next, magnesium-dependent phosphatidate phosphatase catalyzes the conversion of phosphatidic acid into diacylglycerol. Last, the enzyme diacylglycerol O-acyltransferase synthesizes triacylglycerol from diacylglycerol and a fatty acyl-CoA.

Proteins
Glycerol-3-phosphate acyltransferase 1, mitochondrial (GPAM, Q9HCL2); Glycerol-3-phosphate dehydrogenase [NAD(+)], cytoplasmic (GPD1, P21695); 1-acyl-sn-glycerol-3-phosphate acyltransferase alpha (AGPAT1, Q99943); Diacylglycerol O-acyltransferase 1 (DGAT1, O75907); Phosphatidate phosphatase LPIN1 (LPIN1, Q14693)

Metabolites
Coenzyme A; DG(14:0/20:2(11Z,14Z)/0:0); Dihydroxyacetone phosphate; Eicosadienoyl-CoA; Glycerol 3-phosphate; Hydrogen Ion; LPA(14:0/0:0); NAD; NADH; PA(14:0/20:2(11Z,14Z)); Phosphate; TG(14:0/20:2(11Z,14Z)/20:2(11Z,14Z)); Tetradecanoyl-CoA; Water

Reactions
1. NADH + Dihydroxyacetone phosphate + Hydrogen Ion => NAD + Glycerol 3-phosphate; catalysed by Glycerol-3-phosphate dehydrogenase [NAD(+)], cytoplasmic (GPD1)
2. Tetradecanoyl-CoA + Glycerol 3-phosphate => Coenzyme A + LPA(14:0/0:0); catalysed by Glycerol-3-phosphate acyltransferase 1, mitochondrial (GPAM)
3. LPA(14:0/0:0) + Eicosadienoyl-CoA => Coenzyme A + PA(14:0/20:2(11Z,14Z)); catalysed by 1-acyl-sn-glycerol-3-phosphate acyltransferase alpha (AGPAT1)
4. Water + PA(14:0/20:2(11Z,14Z)) => DG(14:0/20:2(11Z,14Z)/0:0) + Phosphate; catalysed by Phosphatidate phosphatase LPIN1 (LPIN1)
5. DG(14:0/20:2(11Z,14Z)/0:0) + Eicosadienoyl-CoA => Coenzyme A + TG(14:0/20:2(11Z,14Z)/20:2(11Z,14Z)); catalysed by Diacylglycerol O-acyltransferase 1 (DGAT1)

Linked pathways
Glycolysis via Dihydroxyacetone phosphate

References
PMID 18238778, PMID 21873652, PMID 16214399, PMID 8944226, PMID 24549054, PMID 7772607, PMID 14702039, PMID 17974005